One subsystem of zebraGEM2_model (sysbiolux/IDARE-QuickStart), a genome-scale metabolic model of an organism or community that the file does not name: 7 reactions and 11 genes.
The model file names no subsystems; reactions are grouped by the subsystem or pathway that their identifiers have in BiGG, VMH, KEGG or MetaCyc, so a group may be only a fragment of its pathway.

1. UTP:alpha-D-glucose-1-phosphate uridylyltransferase [cytosol]
   D-Glucose 1-phosphate + UTP → Diphosphate + UDPglucose  (cytoplasm)
   Genes: ugp2b or ugp2a

2. UDP-galactose:D-glucose 4-beta-D-galactosyltransferase [Golgi membrane], EC 2.4.1.22
   D-glucose + UDPgalactose → Lactose + UDP  (Golgi apparatus lumen)
   Genes: b4galt1 or b4galt1l or b4galt2

3. sucrose glucohydrolase [plasma membrane], EC 2.4.1.10, 2.4.1.4, 2.4.1.9
   H2O + Sucrose → D-Fructose + D-glucose  (extracellular space)
   Genes: si

4. ATP:D-galactose 1-phosphotransferase [cytosol]
   ATP + D-Galactose → ADP + Alpha-D-Galactose 1-phosphate  (cytoplasm)
   Genes: galk2 or galk1

5. galactitol:NADP+ 1-oxidoreductase [cytosol], EC 1.1.1.21
   D-Galactose + proton + Nicotinamide adenine dinucleotide phosphate - reduced ⇌ Galactitol + Nicotinamide adenine dinucleotide phosphate  (cytoplasm)
   Genes: si:dkey-180p18.9

6. Raffinose galactohydrolase [lysosome], EC 3.2.1, 3.2.1.22
   H2O + Raffinose C18H32O16 → D-Galactose + Sucrose  (lysosomal lumen)
   Genes: gla

7. Lactose galactohydrolase [plasma membrane], EC 3.2.1.108, 3.2.1.23
   H2O + Lactose → D-Galactose + D-glucose  (extracellular space)
   Genes: lct

Genes: ugp2b, ugp2a, b4galt1, b4galt1l, b4galt2, si, galk2, galk1, si:dkey-180p18.9, gla, lct

Subsystem: Galactose metabolism